One subsystem of MCF7_ecModel_deletions_AcCoA (SysBioChalmers/EnzymeConstrained_humanModels), a genome-scale metabolic model of Homo sapiens: 12 reactions and 5 genes.

- H+ + myristoyl-CoA + NADPH + O2 → pmet_HMR_2281 in the cytosol. (arm), encoded by SCD or SCD5.
- H+ + myristoyl-CoA + NADPH + O2 → pmet_HMR_2282 in the cytosol. (arm), encoded by SCD or SCD5.
- H+ + myristoyl-CoA + NADPH + O2 → pmet_HMR_2284 in the cytosol. (arm), encoded by SCD or SCD5.
- H+ + NADPH + O2 + palmitoyl-CoA → pmet_HMR_2286 in the cytosol. (arm), encoded by SCD or SCD5.
- H+ + NADPH + O2 + palmitoyl-CoA → pmet_HMR_2287 in the cytosol. (arm), encoded by SCD or SCD5.
- H+ + NADPH + O2 + stearoyl-CoA → pmet_HMR_2292 in the cytosol. (arm), encoded by SCD or SCD5.
- H+ + NADPH + O2 + stearoyl-CoA → pmet_HMR_2293 in the cytosol. (arm), encoded by SCD or SCD5.
- H+ + NADPH + O2 + stearoyl-CoA → pmet_HMR_2294 in the cytosol. (arm), encoded by SCD or SCD5.
- H+ + NADPH + O2 + stearoyl-CoA → pmet_HMR_2295 in the cytosol. (arm), encoded by SCD or SCD5.
- H+ + NADPH + O2 + stearoyl-CoA → pmet_HMR_2296 in the cytosol. (arm), encoded by SCD or SCD5.
- H+ + NADPH + O2 + oleoyl-CoA → pmet_HMR_2359 in the cytosol. (arm), encoded by FADS2 or FADS1 or FADS3.
- (8Z,11Z)-eicosadienoyl-CoA + H+ + NADPH + O2 → pmet_HMR_2365 in the cytosol. (arm), encoded by FADS2 or FADS1 or FADS3.

Genes: SCD, SCD5, FADS2, FADS1, FADS3

Subsystem: Fatty acid desaturation (even-chain)